Novobiocin biosynthesis - Clostridium botulinum A ATCC 19397
KEGG pathway cba00401
Organism: Clostridium botulinum A ATCC 19397 (Prokaryotes > Bacteria > Clostridia > Clostridium)
The steps and any description are KEGG's general ones. This genome's genes are matched to them by orthology.
Class: Metabolism > Biosynthesis of other secondary metabolites

[Reactions]
L-Tyrosine <=> 3-(4-Hydroxyphenyl)pyruvate. L-Tyrosine + 2-Oxoglutarate <=> 3-(4-Hydroxyphenyl)pyruvate + L-Glutamate (R00734, EC 2.6.1.1, 2.6.1.9). Catalysed by aspartate aminotransferase: aspB_1 (CLB_1739), aspB (CLB_2262); histidinol-phosphate aminotransferase: hisC (CLB_1591); aspartate aminotransferase: CLB_1054.
